Lactobacillus gastricus PS3 (Tjmoutinho/Lactobacillus): Starch and sucrose metabolism
Organism: Limosilactobacillus gastricus PS3
8 reactions and 9 genes.
The model file names no subsystems; reactions are grouped by the subsystem or pathway that their identifiers have in BiGG, VMH, KEGG or MetaCyc, so a group may be only a fragment of its pathway.

reaction | equation | compartment | EC | gene rule | PMID
rxn01966_c: alpha,alpha-Trehalose:orthophosphate beta-D-glucosyltransferase | Phosphate + TRHL <-> D-Glucose + beta-D-Glucose 1-phosphate | cytosol | 2.4.1.64 | 1144300_._3_._peg_._677 | -
rxn01132_c: Maltose:phosphate 1-beta-D-glucosyltransferase | Phosphate + Maltose <-> D-Glucose + beta-D-Glucose 1-phosphate | cytosol | 2.4.1.8 | 1144300_._3_._peg_._677 | -
rxn00606_c: alpha,alpha-Trehalose-6-phosphate phosphoglucohydrolase | H2O + Trehalose 6-phosphate <-> D-Glucose + D-glucose-6-phosphate | cytosol | 3.2.1.122, 3.2.1.93 | 1144300_._3_._peg_._562 | -
rxn05746_c: Maltodextrin glucosidase (maltotriose) | H2O + Amylotriose <-> D-Glucose + Maltose | cytosol | 2.4.1.8, 3.2.1.20 | 1144300_._3_._peg_._802 | -
rxn00022_c: maltose glucohydrolase | H2O + Maltose -> 2 D-Glucose | cytosol | 3.2.1.20 | 1144300_._3_._peg_._802 or 1144300_._3_._peg_._800 | -
rxn01967_c: beta-D-Glucose 1-phosphate 1,6-phosphomutase | beta-D-Glucose 1-phosphate <-> beta-D-Glucose 6-phosphate | cytosol | 5.4.2.6 | 1144300_._3_._peg_._676 or 1144300_._3_._peg_._676 | -
rxn00577_c: sucrose:phosphate alpha-D-glucosyltransferase | Phosphate + Sucrose <-> D-Fructose + Glucose-1-phosphate | cytosol | 2.4.1.7 | 1144300_._3_._peg_._927 | -
rxn00695_c: ATP:alpha-D-glucose-1-phosphate adenylyltransferase | ATP + Glucose-1-phosphate <-> PPi + ADPglucose | cytosol | 2.7.7.27 | (1144300_._3_._peg_._455 or 1144300_._3_._peg_._456) and 1144300_._3_._peg_._454 | -

Genes: 1144300_._3_._peg_._802, 1144300_._3_._peg_._800, 1144300_._3_._peg_._455, 1144300_._3_._peg_._456, 1144300_._3_._peg_._454, 1144300_._3_._peg_._677, 1144300_._3_._peg_._676, 1144300_._3_._peg_._562, 1144300_._3_._peg_._927